2702.441 (emmamglass/bacterialvaginosis_interactions): Purine metabolism
Organism: Gardnerella vaginalis
60 reactions and 53 genes.
The model file names no subsystems; reactions are grouped by the subsystem or pathway that their identifiers have in BiGG, VMH, KEGG or MetaCyc, so a group may be only a fragment of its pathway.
Gene identifiers with a prefix, such as abq:ABAZ39_06030, appear to be sequence matches in KEGG and can belong to other species.

1. Sulfate Adenylyltransferase, EC 2.7.7.4
   APS + PPi -> Sulfate + ATP  (cytosol)
   Genes: abq:ABAZ39_06030 or pmob:HG718_01310 or gak:X907_0578 or azt:TSH58p_03810 or rpe:RPE_1761

2. Adenylylsulfate Kinase, EC 2.7.1.25
   ATP + APS <-> 3-phosphoadenylylsulfate + ADP + H+  (cytosol)
   Genes: abq:ABAZ39_06030 or pmob:HG718_01310 or gak:X907_0578 or azt:TSH58p_03810 or rpe:RPE_1761

3. Gtp Diphosphokinase, EC 2.7.6.5
   ATP + GTP <-> Guanosine 5'-triphosphate,3'-diphosphate + AMP + 2 H+  (cytosol)
   Genes: gvg:HMPREF0421_21112 or gvh:HMPREF9231_0928

4. Guanosine-5'-Triphosphate,3'-Diphosphate Pyrophosphatase, EC 3.6.1.11, 3.6.1.40
   H2O + Guanosine 5'-triphosphate,3'-diphosphate -> Guanosine 3',5'-bis(diphosphate) + Phosphate + H+  (cytosol)
   Genes: gvh:HMPREF9231_0843

5. Guanosine-3',5'-bis(diphosphate) 3'-pyrophosphohydrolase, EC 3.1.7.2
   H2O + Guanosine 3',5'-bis(diphosphate) -> PPi + GDP  (cytosol)
   Genes: gvh:HMPREF9231_0928

6. 1-(5'-Phosphoribosyl)-5-Amino-4-Imidazolecarboxamide:Pyrophosphate Phosphoribosyltransferase, EC 2.4.2.7
   5-Amino-4-imidazolecarboxyamide + PRPP -> AICAR + PPi + H+  (cytosol)
   Genes: gvg:HMPREF0421_20854 or syf:Synpcc7942_2454

7. 10-Formyltetrahydrofolate:5'-phosphoribosyl-5-amino-4-, EC 2.1.2.3
   10-Formyltetrahydrofolate + AICAR <-> Tetrahydrofolate + FAICAR  (cytosol)
   Genes: gvh:HMPREF9231_0718

8. Phosphoribosylglycinamide Formyltransferase, EC 2.1.2.2
   10-Formyltetrahydrofolate + GAR <-> H+ + Tetrahydrofolate + N-Formyl-GAR  (cytosol)
   Genes: gvh:HMPREF9231_0696

9. Phosphoribosylformylglycinamidine Synthase, EC 6.3.5.3
   N-Formyl-GAR + H2O + ATP + L-Glutamine -> ADP + Phosphate + L-Glutamate + H+ + 5'-Phosphoribosylformylglycinamidine  (cytosol)
   Genes: gvh:HMPREF9231_0694

10. Phosphoribosylformylglycinamidine Cyclo-Ligase, EC 6.3.3.1
   5'-Phosphoribosylformylglycinamidine + ATP <-> AIR + ADP + Phosphate + H+  (cytosol)
   Genes: gvh:HMPREF9231_0692 or ruk:A4V00_16220 or clt:CM240_2724 or erm:EYR00_11420

11. 5-Amino-1-(5-Phospho-D-Ribosyl)Imidazole:Carbon-Dioxide Ligase (Adp-Forming), EC 6.3.4.18
   ATP + H2CO3 + AIR -> 5-phosphoribosyl-5-carboxyaminoimidazole + ADP + Phosphate + 2 H+  (cytosol)
   Genes: gvg:HMPREF0421_20882

12. IMP 1,2-hydrolase (decyclizing), EC 2.1.2.3, 3.5.4.10
   FAICAR -> H2O + IMP  (cytosol)
   Genes: gvh:HMPREF9231_0718

13. ADENYLOSUCCINATE-SYNTHASE-RXN, EC 6.3.4.4
   GTP + L-Aspartate + IMP -> GDP + Adenylosuccinate + Phosphate + 2 H+  (cytosol)
   Genes: gvg:HMPREF0421_20055

14. 6-N-(1,2-dicarboxyethyl)AMP AMP-lyase, EC 4.3.2.2
   Adenylosuccinate <-> AMP + Fumarate  (cytosol)
   Genes: gvh:HMPREF9231_0908

15. 6-N-(1,2-Dicarboxyethyl)Amp Amp-Lyase, EC 4.3.2.2
   SAICAR <-> Fumarate + AICAR  (cytosol)
   Genes: gvh:HMPREF9231_0908

16. IMP dehydrogenase, EC 1.1.1.205
   H2O + NAD + IMP <-> NADH + H+ + XMP  (cytosol)
   Genes: gvg:HMPREF0421_20943 or gvg:HMPREF0421_20803

17. Gmp Synthetase, EC 6.3.4.1, 6.3.5.2
   ATP + NH3 + XMP -> PPi + AMP + 3 H+ + GMP  (cytosol)
   Genes: gvh:HMPREF9231_0973

18. Guanylate Kinase, EC 2.7.4.8
   ATP + H+ + GMP <-> ADP + GDP  (cytosol)
   Genes: gvg:HMPREF0421_20760

19. 5'-AMP nucleotidase, EC 3.1.3.5
   H2O + GMP <-> Phosphate + Guanosine  (cytosol)
   Genes: bih:BIP78_1623

20. Guanosine ribohydrolase, EC 3.2.2.1
   Guanosine + H2O <-> Guanine + beta-D-Ribofuranose  (cytosol)
   Genes: gvh:HMPREF9231_1032 or tta:Theth_1215 or gvg:HMPREF0421_21146

21. Diphosphate 5-Phospho-Alpha-D-Ribosyltransferase, EC 2.4.2.22, 2.4.2.7, 2.4.2.8
   Guanine + PRPP -> GMP + PPi + H+  (cytosol)
   Genes: gvg:HMPREF0421_20441 or gvg:HMPREF0421_20854 or syf:Synpcc7942_2454 or gvh:HMPREF9231_0433

22. Inosinase, EC 3.2.2.1, 3.2.2.2
   Inosine + H2O <-> HYXN + beta-D-Ribofuranose  (cytosol)
   Genes: gvh:HMPREF9231_1032 or tta:Theth_1215 or gvg:HMPREF0421_21146

23. Hypoxanthine Phosphoribosyltransferase, EC 2.4.2.8
   HYXN + PRPP -> IMP + PPi + H+  (cytosol)
   Genes: gvg:HMPREF0421_20441

24. 5'-AMP nucleotidase, EC 3.1.3.5, 3.1.3.99
   H2O + IMP <-> Phosphate + Inosine  (cytosol)
   Genes: bih:BIP78_1623

25. N-Ribosyladenine Ribohydrolase, EC 3.2.2.1, 3.2.2.7
   Adenosine + H2O <-> Adenine + beta-D-Ribofuranose  (cytosol)
   Genes: gvh:HMPREF9231_1032 or tta:Theth_1215 or gvg:HMPREF0421_21146

26. ADENPRIBOSYLTRAN-RXN, EC 2.4.2.7, 2.4.2.8
   Adenine + PRPP -> AMP + PPi + H+  (cytosol)
   Genes: gvg:HMPREF0421_20441 or gvg:HMPREF0421_20854 or syf:Synpcc7942_2454

27. Amp Phosphoribohydrolase, EC 3.2.2.4
   H2O + AMP <-> alpha-D-Ribose 5-phosphate + Adenine  (cytosol)
   Genes: prag:EKN56_03970

28. GMP synthase, EC 6.3.5.2
   H2O + ATP + L-Glutamine + XMP -> PPi + AMP + L-Glutamate + 3 H+ + GMP  (cytosol)
   Genes: gvh:HMPREF9231_0973

29. Xanthosine 5'-Phosphate Phosphohydrolase, EC 3.1.3.5
   H2O + XMP -> Phosphate + Xanthosine  (cytosol)
   Genes: bih:BIP78_1623

30. RXN0-363, EC 3.2.2.1, 3.2.2.8
   Xanthosine + H2O <-> D-Ribose + XAN  (cytosol)
   Genes: gvh:HMPREF9231_1032 or tta:Theth_1215 or gvg:HMPREF0421_21146

31. Xmp:Pyrophosphate Phosphoribosyltransferase, EC 2.4.2.22, 2.4.2.8
   XAN + PRPP -> XMP + PPi + H+  (cytosol)
   Genes: gvg:HMPREF0421_20441 or gvh:HMPREF9231_0433

32. Adenylate Cyclase, Nucleus, EC 4.6.1.1
   ATP -> cAMP + PPi + H+  (cytosol)
   Genes: ter:Tery_3412 or teh:GKE56_07695 or arp:NIES39_A07050 or aba:Acid345_2395

33. Guanylate Cyclase, Nucleus, EC 4.6.1.1, 4.6.1.2
   GTP -> cGMP + PPi + H+  (cytosol)
   Genes: ter:Tery_3412 or teh:GKE56_07695 or arp:NIES39_A07050 or aba:Acid345_2395

34. 2'-Deoxyinosine-5'-triphosphate pyrophosphohydrolase, EC 3.6.1.-, 3.6.1.19
   dITP + H2O -> dIMP + PPi + 2 H+  (cytosol)
   Genes: cst:CLOST_0588 or gvh:HMPREF9231_1158

35. GTP diphosphohydrolase (diphosphate-forming), EC 3.6.1.19, 3.6.1.8
   H2O + GTP -> PPi + 2 H+ + GMP  (cytosol)
   Genes: cst:CLOST_0588 or gvh:HMPREF9231_1158

36. Inosine 5'-triphosphate pyrophosphohydrolase, EC 3.6.1.-, 3.6.1.19, 3.6.1.8
   ITP + H2O -> PPi + 2 H+ + IMP  (cytosol)
   Genes: cst:CLOST_0588 or gvh:HMPREF9231_1158

37. Glutamine Ribosylpyrophosphate 5-Phosphate Amidotransferase, EC 2.4.2.14
   H2O + L-Glutamine + PRPP -> 5-Phosphoribosylamine + PPi + L-Glutamate + H+  (cytosol)
   Genes: gvg:HMPREF0421_20875

38. Phosphoribosylglycinamide Synthetase, EC 6.3.4.13
   ATP + Glycine + 5-Phosphoribosylamine -> GAR + ADP + Phosphate + H+  (cytosol)
   Genes: gvg:HMPREF0421_20877

39. 3.6.4.9-RXN, EC 3.6.1.15, 3.6.1.3, 3.6.1.5
   H2O + ATP -> ADP + Phosphate + H+  (cytosol)
   Genes: cmq:B840_02390 or cki:Calkr_2296 or cben:EG339_12470

40. Phosphoribosylaminoimidazole-Succinocarboxamide Synthetase, EC 6.3.2.6
   5'-Phosphoribosyl-4-carboxy-5-aminoimidazole + ATP + L-Aspartate -> ADP + Phosphate + 2 H+ + SAICAR  (cytosol)
   Genes: gvh:HMPREF9231_0695

41. 2'-Deoxyguanosine 5'-diphosphate:oxidized-thioredoxin, EC 1.17.4.1
   GDP + trdrd <-> dGDP + H2O + trdox  (cytosol)
   Genes: mev:Metev_0772 or gvg:HMPREF0421_21333 or gvg:HMPREF0421_21332

42. Dgmp Phosphotransferase, EC 2.7.4.12, 2.7.4.8
   ATP + H+ + dGMP <-> ADP + dGDP  (cytosol)
   Genes: gvg:HMPREF0421_20760

43. dATP:pyruvate O2-phosphotransferase, EC 2.7.1.40
   Phosphoenolpyruvate + H+ + dGDP <-> Pyruvate + dGTP  (cytosol)
   Genes: gvg:HMPREF0421_20976

44. GTP:pyruvate 2-O-phosphotransferase, EC 2.7.1.40
   GDP + Phosphoenolpyruvate + H+ <-> Pyruvate + GTP  (cytosol)
   Genes: gvg:HMPREF0421_20976

45. dATP:pyruvate 2-O-phosphotransferase, EC 2.7.1.40
   Phosphoenolpyruvate + H+ + dADP <-> dATP + Pyruvate  (cytosol)
   Genes: gvg:HMPREF0421_20976

46. 2'-Deoxyguanosine 5'-triphosphate diphosphohydrolase, EC 3.6.1.-, 3.6.1.19
   dGTP + H2O -> dGMP + PPi + 2 H+  (cytosol)
   Genes: cst:CLOST_0588 or gvh:HMPREF9231_1158

47. 2'-Deoxyguanosine 5'-monophosphate phosphohydrolase, EC 3.1.3.5
   H2O + dGMP -> Deoxyguanosine + Phosphate  (cytosol)
   Genes: bih:BIP78_1623

48. dGTP triphosphohydrolase, EC 3.1.5.1
   H2O + dGTP <-> Triphosphate + Deoxyguanosine + H+  (cytosol)
   Genes: gvg:HMPREF0421_20910

49. 2'-Deoxyadenosine 5'-diphosphate:oxidized-thioredoxin, EC 1.17.4.1
   ADP + trdrd <-> dADP + H2O + trdox  (cytosol)
   Genes: mev:Metev_0772 or gvg:HMPREF0421_21333 or gvg:HMPREF0421_21332

50. Atp:Damp Phosphotransferase, EC 2.7.4.11, 2.7.4.3
   ATP + H+ + dAMP <-> ADP + dADP  (cytosol)
   Genes: gvg:HMPREF0421_21262

51. APS:ATP adenylyltransferase, EC 2.7.7.53
   ATP + APS -> AppppA + Sulfate + H+  (cytosol)
   Genes: cef:CE0265 or salo:EF888_12865

52. P1,P4-Bis(5'-Adenosyl)-Tetraphosphate Adenylohydrolase, EC 3.6.1.17, 3.6.1.61
   H2O + AppppA <-> ATP + AMP + H+  (cytosol)
   Genes: pas:Pars_2202

53. ADP:ATP adenylyltransferase, EC 2.7.7.53
   ATP + ADP -> Phosphate + H+ + AppppA  (cytosol)
   Genes: cef:CE0265 or salo:EF888_12865

54. P1,P4-Bis(5'-nucleosyl)-tetraphosphate nucleotidohydrolase, EC 3.6.1.17
   XppppX + H2O -> H+ + XMP + XTP  (cytosol)
   Genes: pas:Pars_2202

55. XTP pyrophosphohydrolase, EC 3.6.1.-, 3.6.1.19, 3.6.1.66
   XTP + H2O -> PPi + 2 H+ + XMP  (cytosol)
   Genes: cst:CLOST_0588 or gvh:HMPREF9231_1158

56. Bis(5'-Nucleosyl)-Tetraphosphatase (Asymmetrical), EC 3.6.1.17
   GppppG + H2O -> GTP + H+ + GMP  (cytosol)
   Genes: pas:Pars_2202

57. 5-carboxyamino-1-(5-phospho-D-ribosyl)imidazole carboxymutase, EC 5.4.99.18
   5'-Phosphoribosyl-4-carboxy-5-aminoimidazole -> 5-phosphoribosyl-5-carboxyaminoimidazole + H+  (cytosol)
   Genes: gvg:HMPREF0421_20883

58. 5'-Nucleotidase, EC 3.1.3.5
   H2O + AMP -> Phosphate + Adenosine  (cytosol)
   Genes: bih:BIP78_1623

59. 2'-Deoxyadenosine 5'-monophosphate phosphohydrolase, EC 3.1.3.5
   dAMP + H2O -> Deoxyadenosine + Phosphate  (cytosol)
   Genes: bih:BIP78_1623

60. Adenylokinase, EC 2.7.4.3
   ATP + AMP + H+ <-> 2 ADP  (cytosol)
   Genes: gvg:HMPREF0421_21262